Reactions with no subsystem in Bacteroides fluxus (metagenomic species pangenome msp_0336) (part 1 of 3)
Subsystem of Gut microbiome atlas model msp_0336, a genome-scale metabolic model of Bacteroides fluxus (metagenomic species pangenome msp_0336). It holds 529 reactions.

1. Raffinose:raffinose alpha-D-galactosyltransferase, EC 2.4.1.166
   2 Melitose ⇌ Sucrose + 1F-alpha-D-Galactosylraffinose  (cytosol)

2. CoA:NAD+ oxidoreductase, EC 1.8.1.14
   NADH + H+ + CoA-disulfide → NAD + 2 CoA  (cytosol)

3. Triphosphate phosphohydrolase, EC 3.6.1.25, 3.6.1.1
   Phosphate + PPi → H2O + Triphosphate  (cytosol)

4. ATP:polyphosphate phosphotransferase, EC 2.7.4.1
   ADP + H+ + Triphosphate → ATP + PPi  (cytosol)

5. adenylate kinase (Inorganic triphosphate), EC 2.7.4.3
   AMP + H+ + Triphosphate ⇌ ADP + PPi  (cytosol)

6. Adenosine 3',5'-bisphosphate 3'(2')-phosphohydrolase, EC 3.1.3.7
   H2O + Adenosine 3-5-bisphosphate → Phosphate + AMP + H+  (cytosol)

7. Acetyl-CoA:glycine C-acetyltransferase, EC 2.3.1.29
   CoA + 2-Amino-acetoacetate → Acetyl-CoA + Glycine  (cytosol)

8. Acetyl-CoA:maltose O-acetyltransferase, EC 2.3.1.79
   Acetyl-CoA + Maltose → CoA + Acetyl-maltose  (cytosol)

9. Acetyl-CoA:kanamycin-B N6'-acetyltransferase, EC 2.3.1.82
   Acetyl-CoA + Bekanamycin → CoA + H+ + N6'-Acetylkanamycin-B  (cytosol)

10. dTDP-4-acetamido-4,6-dideoxy-D-glucose:2-oxoglutarate, EC 2.6.1.33
   CoA + 2-Oxoglutarate + H+ + dTDP-4-acetamido-4,6-dideoxy-D-glucose ⇌ Acetyl-CoA + L-Glutamate + dTDP-4-oxo-6-deoxy-D-glucose  (cytosol)

11. Acetyl-CoA:chloramphenicol O3-acetyltransferase, EC 2.3.1.28
   Acetyl-CoA + Chloramphenicol → CoA + Chloramphenicol 3-acetate  (cytosol)

12. Acyl-CoA:beta-D-galactoside 6-acetyltransferase, EC 2.3.1.18
   Acetyl-CoA + beta-D-Galactoside → CoA + 6-Acetyl-beta-D-galactoside  (cytosol)

13. Acetyl-CoA:heparan-alpha-D-glucosaminide N-acetyltransferase, EC 2.3.1.78
   Acetyl-CoA + Heparan sulfate alpha-D-glucosaminide ⇌ CoA + Heparan sulfate N-acetyl-alpha-D-glucosaminide  (cytosol)

14. D-glucose O-acetyltransferase, EC 2.3.1.79
   Acetyl-CoA + D-Glucose → CoA + 6-Acetyl-D-glucose  (cytosol)

15. Spermidine acetyltransferase (N8), EC 2.3.1.57
   Acetyl-CoA + Spermidine → CoA + H+ + N8-Acetylspermidine  (cytosol)

16. Spermidine acetyltransferase (spermine), EC 2.3.1.57
   2 Acetyl-CoA + Spermine → 2 CoA + 2 H+ + N1,N12-Diacetylspermine  (cytosol)

17. Biomass_Bacteria
   54.613 H2O + 59.98 ATP + 0.001787 NAD + 4.5e-05 NADH + 0.000335 NADPH + 0.000112 NADP + 0.000168 CoA + 0.01128 NH3 + 0.000223 FAD + 0.000223 Pyridoxal phosphate + 0.000223 S-Adenosyl-L-methionine + 0.000279 Acetyl-CoA + 0.2557 L-Glutamate + 0.000223 Heme + 0.003008 Mn2+ + 0.5953 Glycine + 0.003008 Zn2+ + 0.4991 L-Alanine + 0.2091 GTP + 0.3334 L-Lysine + 0.2342 L-Aspartate + 0.000223 GSH + 0.00376 Sulfate + 0.2874 L-Arginine + 0.1298 CTP + 0.2557 L-Glutamine + 0.2097 L-Serine + 0.000223 TPP + 0.003008 Cu2+ + 0.1493 L-Methionine + 0.1401 UTP + 0.004512 Ca2+ + 0.05523 L-Tryptophan + 0.18 L-Phenylalanine + 0.134 L-Tyrosine + 3.1e-05 Malonyl-CoA + 9.8e-05 Succinyl-CoA + 0.08899 L-Cysteine + 0.000223 Tetrahydrofolate + 0.004512 Cl- + 0.4378 L-Leucine + 0.02481 dATP + 0.03327 Putrescine + 0.0921 L-Histidine + 0.000223 5-10-Methylenetetrahydrofolate + 0.2148 L-Proline + 0.2342 L-Asparagine + 0.003008 Co2+ + 0.4119 L-Valine + 0.2465 L-Threonine + 0.000223 10-Formyltetrahydrofolate + 0.000223 Chorismate + 0.000223 Riboflavin + 0.02561 dGTP + 0.007519 Mg + 0.006744 Spermidine + 0.2823 L-Isoleucine + 0.000223 5-Methyltetrahydrofolate + 0.02561 dCTP + 0.02481 TTP + 0.000223 Siroheme + 5.5e-05 Bactoprenyl diphosphate + 0.006767 Fe2+ + 0.006767 fe3 + 0.001345 two linked disacharide tripeptide murein units (uncrosslinked, middle of chain) + 0.000605 two disacharide linked murein units, tripeptide crosslinked tetrapeptide (A2pm->D-ala) (middle of chain) + 0.005381 two linked disacharide tetrapeptide murein units (uncrosslinked, middle of chain) + 0.005448 two disacharide linked murein units, tetrapeptide corsslinked tetrapeptide (A2pm->D-ala) (middle of chain) + 0.000673 three disacharide linked murein units (tetrapeptide crosslinked tetrapeptide (A2pm->D-ala) & tetrapeptide corsslinked tetrapeptide (A2pm->D-ala)) (middle of chain) → 59.81 ADP + 58.8062 Phosphate + 0.7498 PPi + 59.81 H+ + Biomass  (cytosol)

18. 10-Formyltetrahydrofolate:L-glutamate ligase (ADP-forming), EC 6.3.2.12, 6.3.2.17
   ATP + L-Glutamate + 10-Formyltetrahydrofolate → ADP + Phosphate + H+ + 10-Formyl-THF-L-glutamate  (cytosol)

19. 10-Formyltetrahydrofolyl L-glutamate:L-glutamate gamma-ligase, EC 6.3.2.17
   ATP + L-Glutamate + 10-Formyl-THF-L-glutamate → ADP + Phosphate + H+ + 10-Formyl-THF-polyglutamate  (cytosol)

20. 4-Hydroxy-L-glutamate:2-oxoglutarate aminotransferase, EC 2.6.1.23, 2.6.1.1
   2-Oxoglutarate + 4-Hydroxy-L-glutamate ⇌ L-Glutamate + 4-Hydroxy-2-oxoglutarate  (cytosol)

21. Glycodeoxycholate amidohydrolase, EC 3.5.1.24
   H2O + Glycodeoxycholate ⇌ Glycine + Deoxycholate  (cytosol)

22. glycine-cleavage complex (lipoamide), mitochondrial, EC 1.4.4.2
   Glycine + H+ + Lipoamide ⇌ CO2 + S-aminomethyldihydrolipoamide  (cytosol)

23. glycine-cleavage system (lipoamide) irreversible, mitochondrial, EC 2.1.2.10
   Tetrahydrofolate + S-aminomethyldihydrolipoamide ⇌ NH3 + 5-10-Methylenetetrahydrofolate + Dihydrolipoamide  (cytosol)

24. 5-Methyltetrahyfrofolate:(acceptor) oxidoreductase, EC 1.5.1.20, 1.7.99.5
   5-10-Methylenetetrahydrofolate + FADH2 ⇌ FAD + 5-Methyltetrahydrofolate  (cytosol)

25. 5,10-Methylenetetrahydrofolate:tRNA-UpsiC, EC 2.1.1.74
   5-10-Methylenetetrahydrofolate + FADH2 + tRNA UpsiC → FAD + Tetrahydrofolate + tRNA TpsiC  (cytosol)

26. 5,6,7,8-Tetrahydrofolate:NAD+ oxidoreductase, EC 1.5.1.3
   NAD + Tetrahydrofolate → NADH + 3 H+ + Folate  (cytosol)

27. 5,6,7,8-Tetrahydrofolate:NADP+ oxidoreductase, EC 1.5.1.3
   NADP + Tetrahydrofolate → NADPH + 3 H+ + Folate  (cytosol)

28. TMDSf, EC 2.1.1.45
   5-10-Methylenetetrahydrofolate + dUMP + FMNH2 ⇌ FMN + Tetrahydrofolate + dTMP  (cytosol)

29. PDH2, EC 1.2.7.1
   CoA + Pyruvate + FMN + H+ → CO2 + Acetyl-CoA + FMNH2  (cytosol)

30. Dihydrolipoamide:NAD+ oxidoreductase, EC 1.8.1.4
   NAD + Dihydrolipoamide ⇌ NADH + H+ + Lipoamide  (cytosol)

31. 3-methyl-2-oxobutanoate:[dihydrolipoyllysine-residue, EC 1.2.4.4
   H+ + 3-Methyl-2-oxobutanoate + Lipoamide → CO2 + S-(2-Methylpropionyl)-dihydrolipoamide  (cytosol)

32. 4-methyl-2-oxopentanoate:[dihydrolipoyllysine-residue, EC 1.2.4.4
   H+ + 4MOP + Lipoamide → CO2 + S-(3-Methylbutanoyl)-dihydrolipoamide  (cytosol)

33. (S)-3-Methyl-2-oxopentanoate:[dihydrolipoyllysine-residue, EC 1.2.4.4
   H+ + Lipoamide + 3MOP → CO2 + S-(2-Methylbutanoyl)-dihydrolipoamide  (cytosol)

34. 4-methyl-2-oxopentanoate:[dihydrolipoyllysine-residue, EC 1.2.4.4
   H+ + 4MOP + Lipoamide → CO2 + S-(3-Methylbutanoyl)-dihydrolipoamide-E  (cytosol)

35. (S)-3-Methyl-2-oxopentanoate:[dihydrolipoyllysine-residue, EC 1.2.4.4
   H+ + Lipoamide + 3MOP → CO2 + S-(2-Methylbutanoyl)-dihydrolipoamide-E  (cytosol)

36. Glutaryl-CoA:dihydrolipoamide S-succinyltransferase, EC 2.3.1.61
   Glutaryl-CoA + Dihydrolipoamide ⇌ CoA + S-Glutaryldihydrolipoamide  (cytosol)

37. thiazole phosphate synthesis (xylulose 5-phosphate), yeast-specific
   Glycine + H+ + L-Cysteine + D-Xylulose5-phosphate + O-Acetyl-L-homoserine → 3 H2O + CO2 + NH3 + Pyruvate + Acetate + GABA + 4-Methyl-5--2-phosphoethyl-thiazole  (cytosol)

38. Cystathionine L-homocysteine-lyase (deaminating), EC 4.4.1.8
   H2O + Cystathionine ⇌ NH3 + Pyruvate + Homocysteine  (cytosol)

39. 2-Acetolactate pyruvate-lyase (carboxylating), EC 2.2.1.6
   TPP + ALCTT ⇌ Pyruvate + 2-Hydroxyethyl-ThPP  (cytosol)

40. (2S)-2-{[1-(R)-carboxyethyl]amino}pentanoate dehydrogenase (NAD+,, EC 1.5.1.28
   NADH + Pyruvate + H+ + L-Norvaline → H2O + NAD + (2S)-2-{[1-(R)-Carboxyethyl]amino}pentanoate  (cytosol)

41. rxn05938, EC 1.2.7.1
   CoA + Pyruvate + Oxidizedferredoxin → CO2 + Acetyl-CoA + H+ + Reducedferredoxin  (cytosol)

42. Ferredoxin:NADP+ oxidoreductase, EC 1.18.1.2
   NADP + H+ + Reducedferredoxin ⇌ NADPH + Oxidizedferredoxin  (cytosol)

43. Reduced ferredoxin:H+ oxidoreductase, EC 1.12.7.2
   2 Oxidizedferredoxin + H2 → 2 H+ + 2 Reducedferredoxin  (cytosol)

44. 2-oxoglutarate synthase (rev), EC 1.2.7.3
   CO2 + H+ + Succinyl-CoA + Reducedferredoxin ⇌ CoA + 2-Oxoglutarate + Oxidizedferredoxin  (cytosol)

45. Oxalosuccinate:NADP+ oxidoreductase (decarboxylating), EC 1.1.1.42
   NADPH + CO2 + 2-Oxoglutarate → NADP + 2 H+ + Oxalosuccinate  (cytosol)

46. rxn11732, EC 1.1.1.95
   NADH + 2-Oxoglutarate + H+ → NAD + 2-Hydroxyglutarate  (cytosol)

47. 2-oxobutanoate:ferredoxin 2-oxidoreductase (CoA-propionylating), EC 1.2.7.1, 1.2.7.2
   CoA + 2-Oxobutyrate + Oxidizedferredoxin ⇌ CO2 + H+ + Propionyl-CoA + Reducedferredoxin  (cytosol)

48. 3-(indol-3-yl)pyruvate:ferredoxin oxidoreductase, EC 1.2.7.8
   CO2 + H+ + S-2-(Indol-3-yl)acetyl-CoA + Reducedferredoxin → CoA + Indolepyruvate + Oxidizedferredoxin  (cytosol)

49. Phosphoenolpyruvate:protein-L-histidine N-pros-phosphotransferase, EC 2.7.3.9
   Pyruvate + H+ + Protein N-pros-phosphohistidine → Phosphoenolpyruvate + Protein histidine  (cytosol)

50. CTP:pyruvate O2-phosphotransferase, EC 2.7.1.40
   Phosphoenolpyruvate + CDP → Pyruvate + CTP  (cytosol)

51. 4-oxalcitromalate aldolase, EC 4.1.3.17
   4-oxalcitromalate ⇌ Pyruvate + Oxaloacetate  (cytosol)

52. rxn90004, EC 2.7.1.40
   Pyruvate + dCTP ⇌ Phosphoenolpyruvate + dCDP  (cytosol)

53. UTP:pyruvate O2-phosphotransferase, EC 2.7.1.40
   UDP + Phosphoenolpyruvate → Pyruvate + UTP  (cytosol)

54. rxn90005, EC 2.7.1.40
   Pyruvate + TTP ⇌ Phosphoenolpyruvate + dTDP  (cytosol)

55. ITP:pyruvate O2-phosphotransferase, EC 2.7.1.40
   Phosphoenolpyruvate + IDP → Pyruvate + ITP  (cytosol)

56. ITP:D-fructose-6-phosphate 1-phosphotransferase, EC 2.7.1.11
   ITP + D-fructose-6-phosphate → IDP + D-fructose-1,6-bisphosphate  (cytosol)

57. adentylate kinase (ITP), EC 2.7.4.3
   AMP + ITP ⇌ ADP + IDP  (cytosol)

58. ITP:Sedoheptulose 7-phosphate 1-phosphotransferase, EC 2.7.1.11
   ITP + Sedoheptulose7-phosphate → IDP + Sedoheptulose 1,7-bisphosphate  (cytosol)

59. UTP:D-fructose-6-phosphate 1-phosphotransferase, EC 2.7.1.11
   UTP + D-fructose-6-phosphate → UDP + D-fructose-1,6-bisphosphate  (cytosol)

60. UTP:Sedoheptulose 7-phosphate 1-phosphotransferase, EC 2.7.1.11
   UTP + Sedoheptulose7-phosphate → UDP + Sedoheptulose 1,7-bisphosphate  (cytosol)

61. UDP-N-acetylglucosamine diphosphorylase, EC 2.7.7.23
   UTP + N-Acetyl-D-glucosamine1-phosphate ⇌ PPi + UDP-N-acetyl-D-galactosamine  (cytosol)

62. UDP-N-acetyl-D-galactosamine pyrophosphohydrolase (periplasm), EC 3.6.1.45
   H2O + UDP-N-acetyl-D-galactosamine → UMP + N-Acetyl-D-galactosamine 1-phosphate  (cytosol)

63. UDPMurAc(oyl-L-Ala-D-gamma-Glu-L-Lys-D-Ala-D-Ala):undecaprenyl-, EC 2.7.8.13
   Undecaprenylphosphate + UDP-N-acetylmuramoyl-L-alanyl-D-glutamyl-L-lysyl-D-alanyl-D-alanine ⇌ UMP + N-acetylmuramoyl-L-alanyl-D-glutamyl-L-lysyl-D-alanyl-D-alanine-diphosphoundecaprenol  (cytosol)

64. UDP-N-acetylglucosamine-N-acetylmuramyl-(pentapeptide)pyrophosphoryl-undecaprenol N-acetylglucosamine transferase, EC 2.4.1.227
   UDP-N-acetylglucosamine + N-acetylmuramoyl-L-alanyl-D-glutamyl-L-lysyl-D-alanyl-D-alanine-diphosphoundecaprenol ⇌ UDP + Undecaprenyl-diphospho-N-acetylmuramoyl-(N-acetylglucosamine)-L-alanyl-D-glutamyl-L-lysyl-D-alanyl-D-alanine  (cytosol)

65. Undecaprenyl-diphospho-N-acetylmuramoyl-(N-acetylglucosamine)-, EC 6.3.1.2
   ATP + NH3 + Undecaprenyl-diphospho-N-acetylmuramoyl-(N-acetylglucosamine)-L-alanyl-D-glutamyl-L-lysyl-D-alanyl-D-alanine → ADP + Phosphate + H+ + Undecaprenyl-diphospho-N-acetylmuramoyl-(N-acetylglucosamine)-L-alanyl-D-glutaminyl-L-lysyl-D-alanyl-D-alanine  (cytosol)

66. N-acetyl-D-galactosamine 1-phosphatase (periplasm), EC 3.1.3.10
   H2O + N-Acetyl-D-galactosamine 1-phosphate → Phosphate + H+ + N-Acetyl-D-chondrosamine  (cytosol)

67. CTP:D-fructose-6-phosphate 1-phosphotransferase, EC 2.7.1.11
   CTP + D-fructose-6-phosphate → CDP + D-fructose-1,6-bisphosphate  (cytosol)

68. CTP:Sedoheptulose 7-phosphate 1-phosphotransferase, EC 2.7.1.11
   CTP + Sedoheptulose7-phosphate → CDP + Sedoheptulose 1,7-bisphosphate  (cytosol)

69. CTP:N-acylneuraminate cytidylyltransferase, EC 2.7.7.43
   CTP + N-Acylneuraminate → PPi + CMP-N-acylneuraminate  (cytosol)

70. CDP-diacylglycerol synthetase (n-C12:0), EC 2.7.7.41
   CTP + 1,2-didodecanoyl-sn-glycerol 3-phosphate ⇌ PPi + CDP-1,2-didodecanoylglycerol  (cytosol)

71. Phosphatidylglycerol synthase (n-C12:0), EC 2.7.8.5
   Glycerol-3-phosphate + CDP-1,2-didodecanoylglycerol ⇌ CMP + Phosphatidylglycerophosphate didodecanoyl  (cytosol)

72. phosphatidylglycerol phosphate phosphatase (n-C14:0), EC 3.1.3.27
   H2O + Phosphatidylglycerophosphate didodecanoyl → Phosphate + H+ + Phosphatidylglycerol didodecanoyl  (cytosol)

73. Phosphatidylserine syntase (n-C12:0), EC 2.7.8.8
   L-Serine + CDP-1,2-didodecanoylglycerol → CMP + H+ + phosphatidylserine didodecanoyl  (cytosol)

74. Phosphatidylserine decarboxylase (n-C12:0), EC 4.1.1.65
   2 H+ + phosphatidylserine didodecanoyl ⇌ CO2 + phosphatidylethanolamine didodecanoyl  (cytosol)

75. CDP-diacylglycerol synthetase (n-C14:0), EC 2.7.7.41
   CTP + 1,2-ditetradecanoyl-sn-glycerol 3-phosphate ⇌ PPi + CDP-1,2-ditetradecanoylglycerol  (cytosol)

76. Phosphatidylglycerol synthase (n-C14:0), EC 2.7.8.5
   Glycerol-3-phosphate + CDP-1,2-ditetradecanoylglycerol ⇌ CMP + Phosphatidylglycerophosphate ditetradecanoyl  (cytosol)

77. phosphatidylglycerol phosphate phosphatase (n-C14:0), EC 3.1.3.27
   H2O + Phosphatidylglycerophosphate ditetradecanoyl → Phosphate + H+ + Phosphatidylglycerol ditetradecanoyl  (cytosol)

78. Phosphatidylserine syntase (n-C14:0), EC 2.7.8.8
   L-Serine + CDP-1,2-ditetradecanoylglycerol → CMP + H+ + phosphatidylserine ditetradecanoyl  (cytosol)

79. Phosphatidylserine decarboxylase (n-C14:0), EC 4.1.1.65
   2 H+ + phosphatidylserine ditetradecanoyl ⇌ CO2 + phosphatidylethanolamine ditetradecanoyl  (cytosol)

80. CDP-diacylglycerol synthetase (n-C14:1), EC 2.7.7.41
   CTP + 1,2-ditetradec-7-enoyl-sn-glycerol 3-phosphate ⇌ PPi + CDP-1,2-ditetradec-7-enoylglycerol  (cytosol)

81. Phosphatidylglycerol synthase (n-C14:1), EC 2.7.8.5
   Glycerol-3-phosphate + CDP-1,2-ditetradec-7-enoylglycerol ⇌ CMP + Phosphatidylglycerophosphate ditetradec-7-enoyl  (cytosol)

82. phosphatidylglycerol phosphate phosphatase (n-C14:1), EC 3.1.3.27
   H2O + Phosphatidylglycerophosphate ditetradec-7-enoyl → Phosphate + H+ + Phosphatidylglycerol ditetradec-7-enoyl  (cytosol)

83. Phosphatidylserine syntase (n-C14:1), EC 2.7.8.8
   L-Serine + CDP-1,2-ditetradec-7-enoylglycerol → CMP + H+ + phosphatidylserine ditetradec-7-enoyl  (cytosol)

84. Phosphatidylserine decarboxylase (n-C14:1), EC 4.1.1.65
   2 H+ + phosphatidylserine ditetradec-7-enoyl ⇌ CO2 + phosphatidylethanolamine ditetradec-7-enoyl  (cytosol)

85. CDP-diacylglycerol synthetase (n-C16:0), EC 2.7.7.41
   CTP + 1,2-dihexadecanoyl-sn-glycerol 3-phosphate ⇌ PPi + CDP-1,2-dihexadecanoylglycerol  (cytosol)

86. Phosphatidylglycerol synthase (n-C16:0), EC 2.7.8.5
   Glycerol-3-phosphate + CDP-1,2-dihexadecanoylglycerol → CMP + Phosphatidylglycerophosphate dihexadecanoyl  (cytosol)

87. phosphatidylglycerol phosphate phosphatase (n-C16:0), EC 3.1.3.27
   H2O + Phosphatidylglycerophosphate dihexadecanoyl → Phosphate + H+ + Phosphatidylglycerol dihexadecanoyl  (cytosol)

88. Phosphatidylserine syntase (n-C16:0), EC 2.7.8.8
   L-Serine + CDP-1,2-dihexadecanoylglycerol → CMP + H+ + phosphatidylserine dihexadecanoyl  (cytosol)

89. Phosphatidylserine decarboxylase (n-C16:0), EC 4.1.1.65
   2 H+ + phosphatidylserine dihexadecanoyl ⇌ CO2 + phosphatidylethanolamine dihexadecanoyl  (cytosol)

90. CDP-diacylglycerol synthetase (n-C16:1), EC 2.7.7.41
   CTP + 1,2-dihexadec-9-enoyl-sn-glycerol 3-phosphate ⇌ PPi + CDP-1,2-dihexadec-9-enoylglycerol  (cytosol)

91. Phosphatidylglycerol synthase (n-C16:1), EC 2.7.8.5
   Glycerol-3-phosphate + CDP-1,2-dihexadec-9-enoylglycerol ⇌ CMP + Phosphatidylglycerophosphate dihexadec-9-enoyl  (cytosol)

92. phosphatidylglycerol phosphate phosphatase (n-C16:1), EC 3.1.3.27
   H2O + Phosphatidylglycerophosphate dihexadec-9-enoyl → Phosphate + H+ + Phosphatidylglycerol dihexadec-9-enoyl  (cytosol)

93. Phosphatidylserine syntase (n-C16:1), EC 2.7.8.8
   L-Serine + CDP-1,2-dihexadec-9-enoylglycerol → CMP + H+ + phosphatidylserine dihexadec-9-enoyl  (cytosol)

94. Phosphatidylserine decarboxylase (n-C16:1), EC 4.1.1.65
   2 H+ + phosphatidylserine dihexadec-9-enoyl ⇌ CO2 + phosphatidylethanolamine dihexadec-9enoyl  (cytosol)

95. CDP-diacylglycerol synthetase (n-C18:0), EC 2.7.7.41
   CTP + 1,2-dioctadecanoyl-sn-glycerol 3-phosphate ⇌ PPi + CDP-1,2-dioctadecanoylglycerol  (cytosol)

96. Phosphatidylglycerol synthase (n-C18:0), EC 2.7.8.5
   Glycerol-3-phosphate + CDP-1,2-dioctadecanoylglycerol ⇌ CMP + Phosphatidylglycerophosphate dioctadecanoyl  (cytosol)

97. phosphatidylglycerol phosphate phosphatase (n-C18:0), EC 3.1.3.27
   H2O + Phosphatidylglycerophosphate dioctadecanoyl → Phosphate + H+ + Phosphatidylglycerol dioctadecanoyl  (cytosol)

98. Phosphatidylserine syntase (n-C18:0), EC 2.7.8.8
   L-Serine + CDP-1,2-dioctadecanoylglycerol → CMP + H+ + phosphatidylserine dioctadecanoyl  (cytosol)

99. Phosphatidylserine decarboxylase (n-C18:0), EC 4.1.1.65
   2 H+ + phosphatidylserine dioctadecanoyl ⇌ CO2 + phosphatidylethanolamine dioctadecanoyl  (cytosol)

100. CDP-diacylglycerol synthetase (n-C18:1), EC 2.7.7.41
   CTP + 1,2-dioctadec-11-enoyl-sn-glycerol 3-phosphate ⇌ PPi + CDP-1,2-dioctadec-11-enoylglycerol  (cytosol)

101. Phosphatidylglycerol synthase (n-C18:1), EC 2.7.8.5
   Glycerol-3-phosphate + CDP-1,2-dioctadec-11-enoylglycerol ⇌ CMP + Phosphatidylglycerophosphate dioctadec-11-enoyl  (cytosol)

102. phosphatidylglycerol phosphate phosphatase (n-C18:1), EC 3.1.3.27
   H2O + Phosphatidylglycerophosphate dioctadec-11-enoyl → Phosphate + H+ + Phosphatidylglycerol dioctadec-11-enoyl  (cytosol)

103. Phosphatidylserine syntase (n-C18:1), EC 2.7.8.8
   L-Serine + CDP-1,2-dioctadec-11-enoylglycerol → CMP + H+ + phosphatidylserine dioctadec-11-enoyl  (cytosol)

104. Phosphatidylserine decarboxylase (n-C18:1), EC 4.1.1.65
   2 H+ + phosphatidylserine dioctadec-11-enoyl ⇌ CO2 + phosphatidylethanolamine dioctadec-11-enoyl  (cytosol)

105. ribonucleoside-triphosphate reductase (CTP) (flavodoxin)
   CTP + flavodoxin (reduced) ⇌ H2O + dCTP + flavodoxin (oxidized)  (cytosol)

106. flavodoxin reductase (NADPH), EC 1.18.1.2
   NADPH + H+ + flavodoxin (oxidized) ⇌ NADP + flavodoxin (reduced)  (cytosol)

107. ribonucleoside-triphosphate reductase (ATP) (flavodoxin)
   ATP + flavodoxin (reduced) ⇌ H2O + dATP + flavodoxin (oxidized)  (cytosol)

108. rxn90003, EC 2.7.2.3
   H+ + dATP + 3-Phosphoglycerate ⇌ dADP + 1,3-Bisphospho-D-glycerate  (cytosol)

109. rxn90002, EC 2.7.2.3
   H+ + 3-Phosphoglycerate + dGTP ⇌ 1,3-Bisphospho-D-glycerate + dGDP  (cytosol)

110. mevalonate kinase (ctp), EC 2.7.1.36
   CTP + Mevalonic acid → CDP + 5-phosphomevalonate  (cytosol)

111. phosphopantothenate-cysteine ligase, EC 6.3.2.5
   CTP + L-Cysteine + 4-phosphopantothenate → Phosphate + H+ + CDP + (R)-4'-Phosphopantothenoyl-L-cysteine  (cytosol)

112. isoheptadecanoyl-phosphatidate cytidylyltransferase, EC 2.7.7.41
   CTP + 1,2-diisoheptadecanoyl-sn-glycerol 3-phosphate ⇌ PPi + CDP-1,2-diisoheptadecanoylglycerol  (cytosol)

113. isoheptadecanoyl-CDPdiacylglycerol-serine O-phosphatidyltransferase, EC 2.7.8.8
   L-Serine + CDP-1,2-diisoheptadecanoylglycerol → CMP + H+ + Diisoheptadecanoylphosphatidylserine  (cytosol)

114. isoheptadecanoyl-CDPdiacylglycerol:sn-glycerol-3-phosphate 3-phosphatidyltransferase, EC 2.7.8.5
   Glycerol-3-phosphate + CDP-1,2-diisoheptadecanoylglycerol → CMP + Diisoheptadecanoylphosphatidylglycerophosphate  (cytosol)

115. isoheptadecanoyl-Phosphatidylglycerophosphate phosphohydrolase, EC 3.1.3.27
   H2O + Diisoheptadecanoylphosphatidylglycerophosphate → Phosphate + H+ + Diisoheptadecanoylphosphatidylglycerol  (cytosol)

116. anteisoheptadecanoyl-phosphatidate cytidylyltransferase, EC 2.7.7.41
   CTP + 1,2-dianteisoheptadecanoyl-sn-glycerol 3-phosphate ⇌ PPi + CDP-1,2-dianteisoheptadecanoylglycerol  (cytosol)

117. anteisoheptadecanoyl-CDPdiacylglycerol-serine O-phosphatidyltransferase, EC 2.7.8.8
   L-Serine + CDP-1,2-dianteisoheptadecanoylglycerol → CMP + H+ + Dianteisoheptadecanoylphosphatidylserine  (cytosol)

118. anteisoheptadecanoyl-CDPdiacylglycerol:sn-glycerol-3-phosphate 3-phosphatidyltransferase, EC 2.7.8.5
   Glycerol-3-phosphate + CDP-1,2-dianteisoheptadecanoylglycerol → CMP + Dianteisoheptadecanoylphosphatidylglycerophosphate  (cytosol)

119. anteisoheptadecanoyl-Phosphatidylglycerophosphate phosphohydrolase, EC 3.1.3.27
   H2O + Dianteisoheptadecanoylphosphatidylglycerophosphate → Phosphate + H+ + Dianteisoheptadecanoylphosphatidylglycerol  (cytosol)

120. isotetradecanoyl-phosphatidate cytidylyltransferase, EC 2.7.7.41
   CTP + 1,2-diisotetradecanoyl-sn-glycerol 3-phosphate ⇌ PPi + CDP-1,2-diisotetradecanoylglycerol  (cytosol)

121. isotetradecanoyl-CDPdiacylglycerol-serine O-phosphatidyltransferase, EC 2.7.8.8
   L-Serine + CDP-1,2-diisotetradecanoylglycerol → CMP + H+ + Diisotetradecanoylphosphatidylserine  (cytosol)

122. isotetradecanoyl-CDPdiacylglycerol:sn-glycerol-3-phosphate 3-phosphatidyltransferase, EC 2.7.8.5
   Glycerol-3-phosphate + CDP-1,2-diisotetradecanoylglycerol → CMP + Diisotetradecanoylphosphatidylglycerophosphate  (cytosol)

123. isotetradecanoyl-Phosphatidylglycerophosphate phosphohydrolase, EC 3.1.3.27
   H2O + Diisotetradecanoylphosphatidylglycerophosphate → Phosphate + H+ + Diisotetradecanoylphosphatidylglycerol  (cytosol)

124. isopentadecanoyl-phosphatidate cytidylyltransferase, EC 2.7.7.41
   CTP + 1,2-diisopentadecanoyl-sn-glycerol 3-phosphate ⇌ PPi + CDP-1,2-diisopentadecanoylglycerol  (cytosol)

125. isopentadecanoyl-CDPdiacylglycerol-serine O-phosphatidyltransferase, EC 2.7.8.8
   L-Serine + CDP-1,2-diisopentadecanoylglycerol → CMP + H+ + Diisopentadecanoylphosphatidylserine  (cytosol)

126. isopentadecanoyl-CDPdiacylglycerol:sn-glycerol-3-phosphate 3-phosphatidyltransferase, EC 2.7.8.5
   Glycerol-3-phosphate + CDP-1,2-diisopentadecanoylglycerol → CMP + Diisopentadecanoylphosphatidylglycerophosphate  (cytosol)

127. isopentadecanoyl-Phosphatidylglycerophosphate phosphohydrolase, EC 3.1.3.27
   H2O + Diisopentadecanoylphosphatidylglycerophosphate → Phosphate + H+ + Diisopentadecanoylphosphatidylglycerol  (cytosol)

128. anteisopentadecanoyl-phosphatidate cytidylyltransferase, EC 2.7.7.41
   CTP + 1,2-dianteisopentadecanoyl-sn-glycerol 3-phosphate ⇌ PPi + CDP-1,2-dianteisopentadecanoylglycerol  (cytosol)

129. anteisopentadecanoyl-CDPdiacylglycerol-serine O-phosphatidyltransferase, EC 2.7.8.8
   L-Serine + CDP-1,2-dianteisopentadecanoylglycerol → CMP + H+ + Dianteisopentadecanoylphosphatidylserine  (cytosol)

130. anteisopentadecanoyl-CDPdiacylglycerol:sn-glycerol-3-phosphate 3-phosphatidyltransferase, EC 2.7.8.5
   Glycerol-3-phosphate + CDP-1,2-dianteisopentadecanoylglycerol → CMP + Dianteisopentadecanoylphosphatidylglycerophosphate  (cytosol)

131. anteisopentadecanoyl-Phosphatidylglycerophosphate phosphohydrolase, EC 3.1.3.27
   H2O + Dianteisopentadecanoylphosphatidylglycerophosphate → Phosphate + H+ + Dianteisopentadecanoylphosphatidylglycerol  (cytosol)

132. isohexadecanoyl-phosphatidate cytidylyltransferase, EC 2.7.7.41
   CTP + 1,2-diisohexadecanoyl-sn-glycerol 3-phosphate ⇌ PPi + CDP-1,2-diisohexadecanoylglycerol  (cytosol)

133. isohexadecanoyl-CDPdiacylglycerol-serine O-phosphatidyltransferase, EC 2.7.8.8
   L-Serine + CDP-1,2-diisohexadecanoylglycerol → CMP + H+ + Diisohexadecanoylphosphatidylserine  (cytosol)

134. isohexadecanoyl-CDPdiacylglycerol:sn-glycerol-3-phosphate 3-phosphatidyltransferase, EC 2.7.8.5
   Glycerol-3-phosphate + CDP-1,2-diisohexadecanoylglycerol → CMP + Diisohexadecanoylphosphatidylglycerophosphate  (cytosol)

135. isohexadecanoyl-Phosphatidylglycerophosphate phosphohydrolase, EC 3.1.3.27
   H2O + Diisohexadecanoylphosphatidylglycerophosphate → Phosphate + H+ + Diisohexadecanoylphosphatidylglycerol  (cytosol)

136. (S)-2-Aceto-2-hydroxybutanoate pyruvate-lyase (carboxylating), EC 2.2.1.6
   2-Oxobutyrate + 2-Hydroxyethyl-ThPP → TPP + 2-Aceto-2-hydroxybutanoate  (cytosol)

137. D-xylulose-5-phosphate:thiamin diphosphate, EC 2.2.1.1, 2.2.1.3
   TPP + D-Xylulose5-phosphate ⇌ Glyceraldehyde3-phosphate + 2-(1,2-Dihydroxyethyl)-TPP  (cytosol)

138. D-Sedoheptulose-7-phosphate:thiamin diphosphate, EC 2.2.1.1
   TPP + Sedoheptulose7-phosphate ⇌ ribose-5-phosphate + 2-(1,2-Dihydroxyethyl)-TPP  (cytosol)

139. thiamin diphosphatase, extracellular, EC 3.1.3.2
   2 H2O + TPP → 2 Phosphate + 2 H+ + Thiamin  (cytosol)

140. acetyl-phosphate ammonia:thioredoxin disulfide, EC 1.21.4.2
   Phosphate + Glycine + 2 H+ + trdrd → H2O + NH3 + Acetylphosphate + trdox  (cytosol)

141. peptide-L-methionine:thioredoxin-disulfide S-oxidoreductase, EC 1.8.4.11
   H2O + trdox + Peptide-L-methionine ⇌ trdrd + Peptide-L-methionine (S)-S-oxide  (cytosol)

142. cysteine synthase (Thiosulfate), EC 4.2.99.8, 2.5.1.47, 2.5.1.49
   H2S2O3 + O-Acetyl-L-serine + trdrd → Acetate + Sulfite + L-Cysteine + trdox  (cytosol)

143. L-methionine:thioredoxin-disulfide S-oxidoreductase, EC 1.8.4.11, 1.8.4.13
   H2O + L-Methionine + trdox ⇌ trdrd + L-Methionine (S)-S-oxide  (cytosol)

144. 2'-Deoxyribonucleoside diphosphate:oxidized-thioredoxin, EC 1.17.4.1
   trdrd + Ribonucleoside diphosphate → H2O + 2'-Deoxyribonucleoside diphosphate + trdox  (cytosol)

145. peptide-methionine:thioredoxin-disulfide S-oxidoreductase, EC 1.8.4.12
   H2O + trdox + Peptide-L-methionine ⇌ trdrd + Peptide-L-methionine (R)-S-oxide  (cytosol)

146. 2'-Deoxyribonucleoside triphosphate:oxydized-thioredoxin, EC 1.17.4.2
   Ribonucleoside triphosphate + trdrd → H2O + 2'-Deoxyribonucleoside triphosphate + trdox  (cytosol)

147. L-methionine:thioredoxin-disulfide S-oxidoreductase [L-methionine, EC 1.8.4.14
   H2O + L-Methionine + trdox ⇌ trdrd + L-Methionine (R)-S-oxide  (cytosol)

148. Taurodeoxycholate amidohydrolase, EC 3.5.1.24
   H2O + Taurodeoxycholate ⇌ Taurine + Deoxycholate  (cytosol)

149. D-Mannose-6-phosphate ketol-isomerase, EC 5.3.1.8
   D-mannose-6-phosphate ⇌ D-fructose-6-phosphate  (cytosol)

150. Pyrophosphate:D-fructose-6-phosphate 1-phosphotransferase, EC 2.7.1.90
   PPi + D-fructose-6-phosphate → Phosphate + H+ + D-fructose-1,6-bisphosphate  (cytosol)

151. D-Glucose-6-phosphate ketol-isomerase, EC 5.3.1.9
   D-glucose-6-phosphate ⇌ D-fructose-6-phosphate  (cytosol)

152. trans-1,2-dihydrobenzene-1,2-diol:NADP+ oxidoreductase, EC 1.3.1.20
   NADP + trans-1,2-Dihydrobenzene-1,2-diol → NADPH + H+ + Catechol  (cytosol)

153. 1L-myo-Inositol-1-phosphate lyase (isomerizing), EC 5.5.1.4
   Inositol 1-phosphate ⇌ D-glucose-6-phosphate  (cytosol)

154. Glycerophosphodiester glycerophosphohydrolase, EC 3.1.4.46
   H2O + Glycerophosphodiester → Alcohol + Glycerol-3-phosphate  (cytosol)

155. thiol-containing-reductant:hydroperoxide oxidoreductase, EC 1.11.1.15
   H2O + Alcohol + R-S-S-R → 2 RSH + ROOH  (cytosol)

156. thiol-containing-reductant:hydroperoxide oxidoreductase, EC 1.11.1.15
   2 RSH + ROOH ⇌ H2O + ROH + R-S-S-R  (cytosol)

157. G3POA_BS, EC 2.3.1.15
   Glycerol-3-phosphate + 0.1 Palmitoyl-CoA + 0.03 strcoa + 0.03 Myristoyl-CoA + 0.07 fa11coa + 0.17 fa12coa + 0.01 fa1coa + 0.2 fa3coa + 0.34 fa4coa + 0.05 fa6coa ⇌ CoA + 0.01 1ag3p_BS  (cytosol)

158. glycerol-3-phosphate O-acyltransferase, EC 2.3.1.15
   Glycerol-3-phosphate + 0.1 Palmitoyl-CoA + 0.03 strcoa + 0.03 Myristoyl-CoA + 0.07 Iso-C17:0 CoA + 0.17 Anteiso-C17:0 CoA + 0.01 Iso-C14:0 CoA + 0.2 Iso-C15:0 CoA + 0.34 Anteiso-C15:0 CoA + 0.05 Iso-C16:0 CoA ⇌ CoA + 0.01 1ag3p_BS  (cytosol)

159. glycerol-3-phosphate acyltransferase (C12:0), EC 2.3.1.15
   Glycerol-3-phosphate + Dodecanoyl-ACP → ACP + 1-dodecanoyl-sn-glycerol 3-phosphate  (cytosol)

160. 1-tetradec-7-enoyl-sn-glycerol 3-phosphate O-acyltransferase (n-C14:1), EC 2.3.1.51
   Tetradecenoyl-ACP + 1-tetradec-7-enoyl-sn-glycerol 3-phosphate ⇌ ACP + 1,2-ditetradec-7-enoyl-sn-glycerol 3-phosphate  (cytosol)

161. 1-octadec-7-enoyl-sn-glycerol 3-phosphate O-acyltransferase (n-C18:1), EC 2.3.1.51
   Octadecenoyl-ACP + 1-octadec-11-enoyl-sn-glycerol 3-phosphate ⇌ ACP + 1,2-dioctadec-11-enoyl-sn-glycerol 3-phosphate  (cytosol)

162. glycerol-3-phosphate acyltransferase (C14:1), EC 2.3.1.15
   Glycerol-3-phosphate + Tetradecenoyl-ACP ⇌ ACP + 1-tetradec-7-enoyl-sn-glycerol 3-phosphate  (cytosol)

163. glycerol-3-phosphate acyltransferase (C18:1), EC 2.3.1.15
   Glycerol-3-phosphate + Octadecenoyl-ACP ⇌ ACP + 1-octadec-11-enoyl-sn-glycerol 3-phosphate  (cytosol)

164. Lysophospholipase L1 (2-acylglycerophosphotidate, n-C18:1) (periplasm), EC 3.1.1.5
   H2O + 1-octadec-11-enoyl-sn-glycerol 3-phosphate → H+ + Glycerol-3-phosphate + octadecenoate  (cytosol)

165. glycerol-3-phosphate acyltransferase (C14:0), EC 2.3.1.15
   Glycerol-3-phosphate + Myristoyl-ACP → ACP + 1-tetradecanoyl-sn-glycerol 3-phosphate  (cytosol)

166. 1-tetradecanoyl-sn-glycerol 3-phosphate O-acyltransferase (n-C14:0), EC 2.3.1.51
   Myristoyl-ACP + 1-tetradecanoyl-sn-glycerol 3-phosphate → ACP + 1,2-ditetradecanoyl-sn-glycerol 3-phosphate  (cytosol)

167. Lysophospholipase L1 (2-acylglycerophosphotidate, n-C14:0) (periplasm), EC 3.1.1.5
   H2O + 1-tetradecanoyl-sn-glycerol 3-phosphate → H+ + Glycerol-3-phosphate + Myristic acid  (cytosol)